AGORA2 Streptococcus agalactiae str Gottschalk 1002A: Transport, extracellular (part 3 of 3)
Organism: Streptococcus agalactiae str Gottschalk 1002A
473 reactions and 134 genes.

- N-Hydroxylated Phenacetin Glucuronide [extracellular space] → N-Hydroxylated Phenacetin Glucuronide [cytosol]. transport of D-Glucuronate N-Hydroxylated Phenacetin Glucuronide, encoded by 1105236.3.1459_58.peg or 1105236.3.1460_58.peg.
- N-Hydroxylated Phenacetin [cytosol] → N-Hydroxylated Phenacetin [extracellular space]. beta-glucuronidase reaction product export N-Hydroxylated Phenacetin, no gene assigned.
- O2 [extracellular space] → O2 [cytosol]. O2 transport in via diffusion, no gene assigned.
- O-Desmethylepigalantamine Glucuronide [extracellular space] → O-Desmethylepigalantamine Glucuronide [cytosol]. transport of D-Glucuronate O-Desmethylepigalantamine Glucuronide, encoded by 1105236.3.1459_58.peg or 1105236.3.1460_58.peg.
- O-Desmethylepigalantamine [cytosol] → O-Desmethylepigalantamine [extracellular space]. beta-glucuronidase reaction product export O-Desmethylepigalantamine, no gene assigned.
- O-Desmethylgalantamine Glucuronide [extracellular space] → O-Desmethylgalantamine Glucuronide [cytosol]. transport of D-Glucuronate O-Desmethylgalantamine Glucuronide, encoded by 1105236.3.1459_58.peg or 1105236.3.1460_58.peg.
- O-Desmethylgalantamine [cytosol] → O-Desmethylgalantamine [extracellular space]. beta-glucuronidase reaction product export O-Desmethylgalantamine, no gene assigned.
- Etravarine Monohydroxylated Glucuronide (M7) [extracellular space] → Etravarine Monohydroxylated Glucuronide (M7) [cytosol]. transport of D-Glucuronate Etravarine Monohydroxylated Glucuronide (M7), encoded by 1105236.3.1459_58.peg or 1105236.3.1460_58.peg.
- Etravarine Monohydroxylated (M1, M2, M3) [cytosol] → Etravarine Monohydroxylated (M1, M2, M3) [extracellular space]. beta-glucuronidase reaction product export Etravarine Monohydroxylated (M1  M2  M3), no gene assigned.
- Phenobarbital O-Glucuronide [extracellular space] → Phenobarbital O-Glucuronide [cytosol]. transport of D-Glucuronate Phenobarbital O-Glucuronide, encoded by 1105236.3.1459_58.peg or 1105236.3.1460_58.peg.
- P-Hydroxyphenobarbital [cytosol] → P-Hydroxyphenobarbital [extracellular space]. beta-glucuronidase reaction product export P-Hydroxyphenobarbital, no gene assigned.
- H+ [extracellular space] + L-phenylalanine [extracellular space] ⇌ H+ [cytosol] + L-phenylalanine [cytosol]. L-phenylalanine reversible transport via proton symport, no gene assigned. MetaNetX MNXR29122.
- 3-(3-Hydroxyphenyl)Propionate Glucuronide [extracellular space] → 3-(3-Hydroxyphenyl)Propionate Glucuronide [cytosol]. transport of D-Glucuronate 3-(3-hydroxyphenyl)propionate glucuronide, encoded by 1105236.3.1459_58.peg or 1105236.3.1460_58.peg.
- p-hydroxyphenylpropionic acid [cytosol] → p-hydroxyphenylpropionic acid [extracellular space]. beta-glucuronidase reaction product export 3-(3-hydroxyphenyl)propionate, no gene assigned.
- Phenacetin Glucuronide [extracellular space] → Phenacetin Glucuronide [cytosol]. transport of D-Glucuronate Phenacetin Glucuronide, encoded by 1105236.3.1459_58.peg or 1105236.3.1460_58.peg.
- ATP [cytosol] + H2O [cytosol] + phosphate [extracellular space] → ADP [cytosol] + H+ [cytosol] + 2 phosphate [cytosol]. phosphate transport via ABC system (EC 3.6.3.27), encoded by (SAG0192_RS117290 or SAG0192_RS115265 or SAG0192_RS115270) and (SAG0192_RS117285 or SAG0192_RS115275) and (SAG0192_RS115280 or SAG0192_RS117280) and (SAG0192_RS115285 or SAG0192_RS117275). MetaNetX MNXR4293.
- ATP [cytosol] + H2O [cytosol] + (R)-Pantothenate [extracellular space] → ADP [cytosol] + H+ [cytosol] + phosphate [cytosol] + (R)-Pantothenate [cytosol]. Pantothenate transport via ECF transporter, encoded by 1105236.3.1049.peg.
- Probenecid Acyl Beta-D-Glucuronide [extracellular space] → Probenecid Acyl Beta-D-Glucuronide [cytosol]. transport of D-Glucuronate Probenecid Acyl Beta-D-Glucuronide, encoded by 1105236.3.1459_58.peg or 1105236.3.1460_58.peg.
- Probenecid [cytosol] → Probenecid [extracellular space]. beta-glucuronidase reaction product export Probenecid, no gene assigned.
- Prontosil Glucuronide [extracellular space] → Prontosil Glucuronide [cytosol]. transport of D-Glucuronate Prontosil Glucuronide, encoded by 1105236.3.1459_58.peg or 1105236.3.1460_58.peg.
- Prontosil [cytosol] → Prontosil [extracellular space]. beta-glucuronidase reaction product export Prontosil, no gene assigned.
- Propranolol Glucuronide [extracellular space] → Propranolol Glucuronide [cytosol]. transport of D-Glucuronate Propranolol Glucuronide, encoded by 1105236.3.1459_58.peg or 1105236.3.1460_58.peg.
- Propranolol [cytosol] → Propranolol [extracellular space]. beta-glucuronidase reaction product export Propranolol, no gene assigned.
- ATP [cytosol] + H2O [cytosol] + L-proline [extracellular space] → ADP [cytosol] + H+ [cytosol] + phosphate [cytosol] + L-proline [cytosol]. L-proline transport via ABC system, encoded by SAG0192_RS119415 or SAG0192_RS0110595. MetaNetX MNXR4453.
- Paroxetine Mii Glucuronide [extracellular space] → Paroxetine Mii Glucuronide [cytosol]. transport of D-Glucuronate Paroxetine Mii Glucuronide, encoded by 1105236.3.1459_58.peg or 1105236.3.1460_58.peg.
- Paroxetine Mii [cytosol] → Paroxetine Mii [extracellular space]. beta-glucuronidase reaction product export Paroxetine Mii, no gene assigned.
- Paroxetine Mi Glucuronide [extracellular space] → Paroxetine Mi Glucuronide [cytosol]. transport of D-Glucuronate Paroxetine Mi Glucuronide, encoded by 1105236.3.1459_58.peg or 1105236.3.1460_58.peg.
- Paroxetine Mi [cytosol] → Paroxetine Mi [extracellular space]. beta-glucuronidase reaction product export Paroxetine Mi, no gene assigned.
- ATP [cytosol] + H2O [cytosol] + Putrescine [extracellular space] → ADP [cytosol] + H+ [cytosol] + phosphate [cytosol] + Putrescine [cytosol]. Putrescine-ABC transport (EC 3.6.3.31), encoded by SAG0192_RS115845 and SAG0192_RS115835 and SAG0192_RS115830 and unknown genes and SAG0192_RS115840 and unknown gene. MetaNetX MNXR29076.
- pitavastatin-glucuronide [extracellular space] → pitavastatin-glucuronide [cytosol]. transport of D-Glucuronate pitavastatin-glucuronide, encoded by 1105236.3.1459_58.peg or 1105236.3.1460_58.peg.
- pitavastatin [cytosol] → pitavastatin [extracellular space]. beta-glucuronidase reaction product export pitavastatin, no gene assigned.
- pravastatin glucuronide [extracellular space] → pravastatin glucuronide [cytosol]. transport of D-Glucuronate pravastatin glucuronide, encoded by 1105236.3.1459_58.peg or 1105236.3.1460_58.peg.
- pravastatin [cytosol] → pravastatin [extracellular space]. beta-glucuronidase reaction product export pravastatin, no gene assigned.
- ATP [cytosol] + H2O [cytosol] + Ubiquinone-8 [extracellular space] → ADP [cytosol] + H+ [cytosol] + phosphate [cytosol] + Ubiquinone-8 [cytosol]. Ubiquinone-8 uptake via ABC transporter, no gene assigned.
- Lactam N-Glucuronide Of R406 [extracellular space] → Lactam N-Glucuronide Of R406 [cytosol]. transport of D-Glucuronate Lactam N-Glucuronide Of R406, encoded by 1105236.3.1459_58.peg or 1105236.3.1460_58.peg.
- R406 [cytosol] → R406 [extracellular space]. beta-glucuronidase reaction product export R406, no gene assigned.
- Glucuronide R529 [extracellular space] → Glucuronide R529 [cytosol]. transport of D-Glucuronate Glucuronide R529, encoded by 1105236.3.1459_58.peg or 1105236.3.1460_58.peg.
- R529 [cytosol] → R529 [extracellular space]. beta-glucuronidase reaction product export R529, no gene assigned.
- regorafenib-N-ß-glucuronide [extracellular space] → regorafenib-N-ß-glucuronide [cytosol]. Transport of regorafenib-glucuronide, encoded by 1105236.3.1459_58.peg or 1105236.3.1460_58.peg.
- Regorafenib [cytosol] → Regorafenib [extracellular space]. beta-glucuronidase reaction product export regorafenib, no gene assigned.
- Repaglinide Acyl-Beta-D-Glucuronide [extracellular space] → Repaglinide Acyl-Beta-D-Glucuronide [cytosol]. transport of D-Glucuronate Repaglinide Acyl-Beta-D-Glucuronide, encoded by 1105236.3.1459_58.peg or 1105236.3.1460_58.peg.
- Repaglinide [cytosol] → Repaglinide [extracellular space]. beta-glucuronidase reaction product export Repaglinide, no gene assigned.
- H+ [extracellular space] + Riboflavin [extracellular space] ⇌ H+ [cytosol] + Riboflavin [cytosol]. riboflavin transport in via proton symport reversible, encoded by SAG0192_RS120375. MetaNetX MNXR4624.
- ATP [cytosol] + H2O [cytosol] + Riboflavin [extracellular space] → ADP [cytosol] + H+ [cytosol] + phosphate [cytosol] + Riboflavin [cytosol]. Riboflavin Transport (ATP Dependent), encoded by 1105236.3.86.peg. MetaNetX MNXR104031.
- SKF 104557 Carbamyl Glucuronide [extracellular space] → SKF 104557 Carbamyl Glucuronide [cytosol]. transport of D-Glucuronate SKF 104557 Carbamyl Glucuronide, encoded by 1105236.3.1459_58.peg or 1105236.3.1460_58.peg.
- SKF 104557 (N-Despropyl Ropinirole) [cytosol] → SKF 104557 (N-Despropyl Ropinirole) [extracellular space]. beta-glucuronidase reaction product export SKF 104557  (N-Despropyl Ropinirole), no gene assigned.
- SKF 96990 Glucuronide [extracellular space] → SKF 96990 Glucuronide [cytosol]. transport of D-Glucuronate SKF 96990 Glucuronide, encoded by 1105236.3.1459_58.peg or 1105236.3.1460_58.peg.
- SKF 96990 [cytosol] → SKF 96990 [extracellular space]. beta-glucuronidase reaction product export SKF 96990, no gene assigned.
- SKF 89124 Glucuronide [extracellular space] → SKF 89124 Glucuronide [cytosol]. transport of D-Glucuronate SKF 89124 Glucuronide, encoded by 1105236.3.1459_58.peg or 1105236.3.1460_58.peg.
- Hydroxy Ropinirole [cytosol] → Hydroxy Ropinirole [extracellular space]. beta-glucuronidase reaction product export Hydroxy Ropinirole, no gene assigned.
- rosuvastatin-glucuronide [extracellular space] → rosuvastatin-glucuronide [cytosol]. transport of D-Glucuronate rosuvastatin-glucuronide, encoded by 1105236.3.1459_58.peg or 1105236.3.1460_58.peg.
- rosuvastatin [cytosol] → rosuvastatin [extracellular space]. beta-glucuronidase reaction product export rosuvastatin, no gene assigned.
- R-6-Hydroxywarfarin Glucuronate [extracellular space] → R-6-Hydroxywarfarin Glucuronate [cytosol]. transport of D-Glucuronate R-6-Hydroxywarfarin Glucuronate, encoded by 1105236.3.1459_58.peg or 1105236.3.1460_58.peg.
- R-6-Hydroxywarfarin [cytosol] → R-6-Hydroxywarfarin [extracellular space]. beta-glucuronidase reaction product export R-6-Hydroxywarfarin, no gene assigned.
- R-7-Hydroxy Warfarin Glucuronate [extracellular space] → R-7-Hydroxy Warfarin Glucuronate [cytosol]. transport of D-Glucuronate R-7-Hydroxy Warfarin Glucuronate, encoded by 1105236.3.1459_58.peg or 1105236.3.1460_58.peg.
- R-7-Hydroxywarfarin [cytosol] → R-7-Hydroxywarfarin [extracellular space]. beta-glucuronidase reaction product export R-7-Hydroxywarfarin, no gene assigned.
- R-8-Hydroxywarfarin Glucuronate [extracellular space] → R-8-Hydroxywarfarin Glucuronate [cytosol]. transport of D-Glucuronate R-8-Hydroxywarfarin Glucuronate, encoded by 1105236.3.1459_58.peg or 1105236.3.1460_58.peg.
- R-8-Hydroxywarfarin [cytosol] → R-8-Hydroxywarfarin [extracellular space]. beta-glucuronidase reaction product export R-8-Hydroxywarfarin, no gene assigned.
- Phosphoenolpyruvate [cytosol] + Salicin [extracellular space] → Pyruvate [cytosol] + Salicin 6-phosphate [cytosol]. salicin transport via PEP:Pyr PTS, encoded by (SAG0192_RS114360 or SAG0192_RS118345) and unknown gene and (SAG0192_RS118345 or SAG0192_RS114360) and (SAG0192_RS118345 or SAG0192_RS114360) and SAG0192_RS114505. MetaNetX MNXR55898.
- Phosphoenolpyruvate [cytosol] + D-glucitol [extracellular space] → Pyruvate [cytosol] + D-Sorbitol 6-phosphate [cytosol]. D sorbitol transport via PEPPyr PTS, encoded by SAG0192_RS114505 and unknown genes. MetaNetX MNXR4785.
- Sb-611855 (Intermediate Of M3) [cytosol] → Sb-611855 (Intermediate Of M3) [extracellular space]. beta-glucuronidase reaction product export Sb-611855 (Intermediate Of M3), no gene assigned.
- Sb_Y (Intermediate Of M4) [cytosol] → Sb_Y (Intermediate Of M4) [extracellular space]. beta-glucuronidase reaction product export Sb_Y (Intermediate Of M4), no gene assigned.
- SCH 488128 [extracellular space] → SCH 488128 [cytosol]. transport of D-Glucuronate SCH 488128, encoded by 1105236.3.1459_58.peg or 1105236.3.1460_58.peg.
- SCH 57871 Glucuronide [extracellular space] → SCH 57871 Glucuronide [cytosol]. transport of D-Glucuronate SCH 57871 Glucuronide, encoded by 1105236.3.1459_58.peg or 1105236.3.1460_58.peg.
- SCH 57871 [cytosol] → SCH 57871 [extracellular space]. beta-glucuronidase reaction product export SCH 57871, no gene assigned.
- H+ [extracellular space] + L-serine [extracellular space] ⇌ H+ [cytosol] + L-serine [cytosol]. L-serine reversible transport via proton symport, no gene assigned. MetaNetX MNXR104352.
- Nw 1689 Acyl Glucuronide [extracellular space] → Nw 1689 Acyl Glucuronide [cytosol]. transport of D-Glucuronate Nw 1689 Acyl Glucuronide, encoded by 1105236.3.1459_58.peg or 1105236.3.1460_58.peg.
- Nw 1689 (N-Dealkylated Safinamide) [cytosol] → Nw 1689 (N-Dealkylated Safinamide) [extracellular space]. beta-glucuronidase reaction product export Nw 1689 (N-Dealkylated Safinamide), no gene assigned.
- Sulfathiazole Glucuronide [extracellular space] → Sulfathiazole Glucuronide [cytosol]. transport of D-Glucuronate Sulfathiazole Glucuronide, encoded by 1105236.3.1459_58.peg or 1105236.3.1460_58.peg.
- Sulfathiazole [cytosol] → Sulfathiazole [extracellular space]. beta-glucuronidase reaction product export Sulfathiazole, no gene assigned.
- simvastatin-acyl-glucuronide [extracellular space] → simvastatin-acyl-glucuronide [cytosol]. transport of D-Glucuronate simvastatin-acyl-glucuronide, encoded by 1105236.3.1459_58.peg or 1105236.3.1460_58.peg.
- 2-Sulfamoylacetylphenol Glucuronide [extracellular space] → 2-Sulfamoylacetylphenol Glucuronide [cytosol]. transport of D-Glucuronate 2-Sulfamoylacetylphenol Glucuronide, encoded by 1105236.3.1459_58.peg or 1105236.3.1460_58.peg.
- 2-Sulfamoylacetylphenol [cytosol] → 2-Sulfamoylacetylphenol [extracellular space]. beta-glucuronidase reaction product export 2-Sulfamoylacetylphenol, no gene assigned.
- simvastatin dihydroxy acid form [cytosol] → simvastatin dihydroxy acid form [extracellular space]. beta-glucuronidase reaction product export simvastatin dihydroxy acid form, no gene assigned.
- SN38 glucuronide [extracellular space] → SN38 glucuronide [cytosol]. transport of D-Glucuronate SN38 glucuronide, encoded by 1105236.3.1459_58.peg or 1105236.3.1460_58.peg.
- SN-38 [cytosol] → SN-38 [extracellular space]. beta-glucuronidase reaction product export SN-38 (active metabolite of irinotecan), no gene assigned.
- H+ [extracellular space] + sulfate [extracellular space] ⇌ H+ [cytosol] + sulfate [cytosol]. sulfate transport in via proton symport, no gene assigned. MetaNetX MNXR4870.
- ATP [cytosol] + H2O [cytosol] + Spermidine [extracellular space] → ADP [cytosol] + H+ [cytosol] + phosphate [cytosol] + Spermidine [cytosol]. spermidine transport via ABC system (EC 3.6.3.31), encoded by SAG0192_RS115835 and SAG0192_RS115845 and SAG0192_RS115840 and unknown gene and SAG0192_RS115830 and unknown genes. MetaNetX MNXR29075.
- Sulfinpyrazone Glucuronide [extracellular space] → Sulfinpyrazone Glucuronide [cytosol]. transport of D-Glucuronate Sulfinpyrazone Glucuronide, encoded by 1105236.3.1459_58.peg or 1105236.3.1460_58.peg.
- Sulfinpyrazone Sulfone Glucuronide [extracellular space] → Sulfinpyrazone Sulfone Glucuronide [cytosol]. transport of D-Glucuronate Sulfinpyrazone Sulfone Glucuronide, encoded by 1105236.3.1459_58.peg or 1105236.3.1460_58.peg.
- Sulfinpyrazone Sulfone [cytosol] → Sulfinpyrazone Sulfone [extracellular space]. beta-glucuronidase reaction product export Sulfinpyrazone Sulfone, no gene assigned.
- Sulfinpyrazone [cytosol] → Sulfinpyrazone [extracellular space]. beta-glucuronidase reaction product export Sulfinpyrazone, no gene assigned.
- Sitagliptin M3 (Ether Glucuronide Conjugate Of A Hydroxylated Derivative) [extracellular space] → Sitagliptin M3 (Ether Glucuronide Conjugate Of A Hydroxylated Derivative) [cytosol]. transport of D-Glucuronate Sitagliptin M3 (Ether Glucuronide Conjugate Of A Hydroxylated Derivative), encoded by 1105236.3.1459_58.peg or 1105236.3.1460_58.peg.
- Sitagliptin M4 (N-Carbomyl Glucuronide Conjugate) [extracellular space] → Sitagliptin M4 (N-Carbomyl Glucuronide Conjugate) [cytosol]. transport of D-Glucuronate Sitagliptin M4 (N-Carbomyl Glucuronide Conjugate), encoded by 1105236.3.1459_58.peg or 1105236.3.1460_58.peg.
- Sitagliptin [cytosol] → Sitagliptin [extracellular space]. beta-glucuronidase reaction product export Sitagliptin, no gene assigned.
- Succinate [cytosol] ⇌ Succinate [extracellular space]. Succinate transport via diffusion, no gene assigned.
- Phosphoenolpyruvate [cytosol] + Sucrose [extracellular space] → Pyruvate [cytosol] + Sucrose 6-phosphate [cytosol]. sucrose transport via PEP:Pyr PTS (EC 2.7.1.69), encoded by SAG0192_RS114505 and SAG0192_RS111965 and unknown gene and SAG0192_RS111965. MetaNetX MNXR4963.
- S-4-Hydroxywarfarin Glucuronate [extracellular space] → S-4-Hydroxywarfarin Glucuronate [cytosol]. transport of D-Glucuronate S-4-Hydroxywarfarin Glucuronate, encoded by 1105236.3.1459_58.peg or 1105236.3.1460_58.peg.
- S-4-Hydroxywarfarin [cytosol] → S-4-Hydroxywarfarin [extracellular space]. beta-glucuronidase reaction product export S-4-Hydroxywarfarin, no gene assigned.
- S-6-Hydroxywarfarin Glucuronate [extracellular space] → S-6-Hydroxywarfarin Glucuronate [cytosol]. transport of D-Glucuronate S-6-Hydroxywarfarin Glucuronate, encoded by 1105236.3.1459_58.peg or 1105236.3.1460_58.peg.
- S-6-Hydroxywarfarin [cytosol] → S-6-Hydroxywarfarin [extracellular space]. beta-glucuronidase reaction product export S-6-Hydroxywarfarin, no gene assigned.
- N-(2-Methyl-3-Chlorophenyl)-Anthranilic Acid [extracellular space] → N-(2-Methyl-3-Chlorophenyl)-Anthranilic Acid [cytosol]. transport of D-Glucuronate N-(2-Methyl-3-Chlorophenyl)-Anthranilic Acid, encoded by 1105236.3.1459_58.peg or 1105236.3.1460_58.peg.
- Troglitazone Glucuronide [extracellular space] → Troglitazone Glucuronide [cytosol]. transport of D-Glucuronate Troglitazone Glucuronide, encoded by 1105236.3.1459_58.peg or 1105236.3.1460_58.peg.
- Troglitazone [cytosol] → Troglitazone [extracellular space]. beta-glucuronidase reaction product export Troglitazone, no gene assigned.
- ATP [cytosol] + H2O [cytosol] + Thiamin [extracellular space] → ADP [cytosol] + H+ [cytosol] + phosphate [cytosol] + Thiamin [cytosol]. thiamine transport via ABC system, encoded by 1105236.3.1293.peg. MetaNetX MNXR5051.
- H+ [extracellular space] + L-threonine [extracellular space] ⇌ H+ [cytosol] + L-threonine [cytosol]. L-threonine reversible transport via proton symport, no gene assigned. MetaNetX MNXR5067.
- thiomethyl-sulphoxide-conjugate-acetaminophen [cytosol] → thiomethyl-sulphoxide-conjugate-acetaminophen [extracellular space]. beta-glucuronidase reaction product export thiomethyl-sulphoxide-conjugate-acetaminophen, no gene assigned.
- Tolfenamic Acid 1A [cytosol] → Tolfenamic Acid 1A [extracellular space]. beta-glucuronidase reaction product export Tolfenamic Acid 1A, no gene assigned.
- Tolfenamic Acid 1B [cytosol] → Tolfenamic Acid 1B [extracellular space]. beta-glucuronidase reaction product export Tolfenamic Acid 1B, no gene assigned.
- Tolfenamic Acid 1X [cytosol] → Tolfenamic Acid 1X [extracellular space]. beta-glucuronidase reaction product export Tolfenamic Acid 1X, no gene assigned.
- Tolfenamic Acid 2A [cytosol] → Tolfenamic Acid 2A [extracellular space]. beta-glucuronidase reaction product export Tolfenamic Acid 2A, no gene assigned.
- Tolfenamic Acid 2 [cytosol] → Tolfenamic Acid 2 [extracellular space]. beta-glucuronidase reaction product export Tolfenamic Acid 2, no gene assigned.
- Tolfenamic Acid 3 [cytosol] → Tolfenamic Acid 3 [extracellular space]. beta-glucuronidase reaction product export Tolfenamic Acid 3, no gene assigned.
- Tolfenamic Acid 4 [cytosol] → Tolfenamic Acid 4 [extracellular space]. beta-glucuronidase reaction product export Tolfenamic Acid 4, no gene assigned.
- N-(2-Hydroxymethyl-3-Chlorophenyl)-Anthranilic Acid [extracellular space] → N-(2-Hydroxymethyl-3-Chlorophenyl)-Anthranilic Acid [cytosol]. transport of D-Glucuronate N-(2-Hydroxymethyl-3-Chlorophenyl)-Anthranilic Acid, encoded by 1105236.3.1459_58.peg or 1105236.3.1460_58.peg.
- N-(2-Hydroxymethyl-3-Chloro-4-Hydroxyphenyl)-Anthranilic Acid [extracellular space] → N-(2-Hydroxymethyl-3-Chloro-4-Hydroxyphenyl)-Anthranilic Acid [cytosol]. transport of D-Glucuronate N-(2-Hydroxymethyl-3-Chloro-4-Hydroxyphenyl)-Anthranilic Acid, encoded by 1105236.3.1459_58.peg or 1105236.3.1460_58.peg.
- N-(2-Formyl-3-Chlorophenyl) Anthranilic Acid [extracellular space] → N-(2-Formyl-3-Chlorophenyl) Anthranilic Acid [cytosol]. transport of D-Glucuronate N-(2-Formyl-3-Chlorophenyl) Anthranilic Acid, encoded by 1105236.3.1459_58.peg or 1105236.3.1460_58.peg.
- Tolfenamic Acid M4A [extracellular space] → Tolfenamic Acid M4A [cytosol]. transport of D-Glucuronate Tolfenamic Acid M4A, encoded by 1105236.3.1459_58.peg or 1105236.3.1460_58.peg.
- N-(2-Methyl-3- Chloro-4-Hydroxyphenyl)-Anthranilic Acid [extracellular space] → N-(2-Methyl-3- Chloro-4-Hydroxyphenyl)-Anthranilic Acid [cytosol]. transport of D-Glucuronate N-(2-Methyl-3- Chloro-4-Hydroxyphenyl)-Anthranilic Acid, encoded by 1105236.3.1459_58.peg or 1105236.3.1460_58.peg.
- Tolfenamic Acid M5A [extracellular space] → Tolfenamic Acid M5A [cytosol]. transport of D-Glucuronate Tolfenamic Acid M5A, encoded by 1105236.3.1459_58.peg or 1105236.3.1460_58.peg.
- Tolfenamic Acid M5B [extracellular space] → Tolfenamic Acid M5B [cytosol]. transport of D-Glucuronate Tolfenamic Acid M5B, encoded by 1105236.3.1459_58.peg or 1105236.3.1460_58.peg.
- N-(2-Carboxy-3-Chlorophenyl)-Anthranilic Acid [extracellular space] → N-(2-Carboxy-3-Chlorophenyl)-Anthranilic Acid [cytosol]. transport of D-Glucuronate N-(2-Carboxy-3-Chlorophenyl)-Anthranilic Acid, encoded by 1105236.3.1459_58.peg or 1105236.3.1460_58.peg.
- N-(2-Methyl-3-Chloro-4-Metoxyphenyl)-Anthranilic Acid [extracellular space] → N-(2-Methyl-3-Chloro-4-Metoxyphenyl)-Anthranilic Acid [cytosol]. transport of D-Glucuronate N-(2-Methyl-3-Chloro-4-Metoxyphenyl)-Anthranilic Acid, encoded by 1105236.3.1459_58.peg or 1105236.3.1460_58.peg.
- Tolfenamic Acid [cytosol] → Tolfenamic Acid [extracellular space]. beta-glucuronidase reaction product export Tolfenamic Acid, no gene assigned.
- Telmisartan Glucuronide [extracellular space] → Telmisartan Glucuronide [cytosol]. transport of D-Glucuronate Telmisartan Glucuronide, encoded by 1105236.3.1459_58.peg or 1105236.3.1460_58.peg.
- Telmisartan [cytosol] → Telmisartan [extracellular space]. beta-glucuronidase reaction product export Telmisartan, no gene assigned.
- thiomethyl-conjugate-acetaminophen [cytosol] → thiomethyl-conjugate-acetaminophen [extracellular space]. beta-glucuronidase reaction product export thiomethyl-conjugate-acetaminophen, no gene assigned.
- Tolcapone N-Acetyl Amino Glucuronide [extracellular space] → Tolcapone N-Acetyl Amino Glucuronide [cytosol]. transport of D-Glucuronate Tolcapone N-Acetyl Amino Glucuronide, encoded by 1105236.3.1459_58.peg or 1105236.3.1460_58.peg.
- Tolcapone N-Acetyl Amino Metabolite [cytosol] → Tolcapone N-Acetyl Amino Metabolite [extracellular space]. beta-glucuronidase reaction product export Tolcapone N-Acetyl Amino Metabolite, no gene assigned.
- Tolcapone Amine Glucuronide [extracellular space] → Tolcapone Amine Glucuronide [cytosol]. transport of D-Glucuronate Tolcapone Amine Glucuronide, encoded by 1105236.3.1459_58.peg or 1105236.3.1460_58.peg.
- Tolcapone Amine Derivative [cytosol] → Tolcapone Amine Derivative [extracellular space]. beta-glucuronidase reaction product export Tolcapone Amine Derivative, no gene assigned.
- Tolcapone 3-Beta-D-Glucuronide [extracellular space] → Tolcapone 3-Beta-D-Glucuronide [cytosol]. transport of D-Glucuronate Tolcapone 3-Beta-D-Glucuronide, encoded by 1105236.3.1459_58.peg or 1105236.3.1460_58.peg.
- Tolcapone [cytosol] → Tolcapone [extracellular space]. beta-glucuronidase reaction product export Tolcapone?è, no gene assigned.
- Tempol Hydroxylamine [cytosol] → Tempol Hydroxylamine [extracellular space]. beta-glucuronidase reaction product export Tempol Hydroxylamine, no gene assigned.
- Tempol 1-O-Glucuronide And 4-O-Glucoside [extracellular space] → Tempol 1-O-Glucuronide And 4-O-Glucoside [cytosol]. transport of D-Glucuronate Tempol 1-O-Glucuronide And 4-O-Glucoside, encoded by 1105236.3.1459_58.peg or 1105236.3.1460_58.peg.
- Tempol 4-O-Glucuronide [extracellular space] → Tempol 4-O-Glucuronide [cytosol]. transport of D-Glucuronate Tempol 4-O-Glucuronide, encoded by 1105236.3.1459_58.peg or 1105236.3.1460_58.peg.
- Tempol 4-O-Glucoside [cytosol] → Tempol 4-O-Glucoside [extracellular space]. beta-glucuronidase reaction product export Tempol 4-O-Glucoside, no gene assigned.
- Phosphoenolpyruvate [cytosol] + Trehalose [extracellular space] → Pyruvate [cytosol] + alpha,alpha-Trehalose 6-phosphate [cytosol]. trehalose transport via PEP:Pyr PTS (EC 2.7.1.69), encoded by SAG0192_RS114505 and SAG0192_RS117895 and unknown gene and SAG0192_RS117895. MetaNetX MNXR5126.
- H+ [extracellular space] + L-tryptophan [extracellular space] ⇌ H+ [cytosol] + L-tryptophan [cytosol]. L-tryptophan reversible transport via proton symport, no gene assigned. MetaNetX MNXR5145.
- thiomethyl-sulphoxide-acetaminophen-glucuronide [extracellular space] → thiomethyl-sulphoxide-acetaminophen-glucuronide [cytosol]. transport of D-Glucuronate thiomethyl-sulphoxide-acetaminophen-glucuronide, encoded by 1105236.3.1459_58.peg or 1105236.3.1460_58.peg.
- H+ [extracellular space] + L-tyrosine [extracellular space] ⇌ H+ [cytosol] + L-tyrosine [cytosol]. L-tyrosine reversible transport via proton symport, no gene assigned. MetaNetX MNXR5180.
- H+ [extracellular space] + uracil [extracellular space] → H+ [cytosol] + uracil [cytosol]. uracil transport in via proton symport, encoded by SAG0192_RS116010.
- ATP [cytosol] + H2O [cytosol] + L-valine [extracellular space] → ADP [cytosol] + H+ [cytosol] + phosphate [cytosol] + L-valine [cytosol]. L-valine transport via ABC system, encoded by 1105236.3.1935_22.peg or 1105236.3.1936_23.peg or 1105236.3.1937_26.peg or 1105236.3.1938_25.peg or 1105236.3.1939_24.peg. MetaNetX MNXR5322.
- L-valine [extracellular space] ⇌ L-valine [cytosol]. L-Valine Transport via Diffusion (Extracellular to Cytosol), encoded by 1105236.3.792_29.peg. MetaNetX MNXR105190.
- H+ [extracellular space] + L-valine [extracellular space] → H+ [cytosol] + L-valine [cytosol]. L valine transport in via proton symport, encoded by SAG0192_RS111710 or SAG0192_RS111345.
- Sodium [extracellular space] + L-valine [extracellular space] → Sodium [cytosol] + L-valine [cytosol]. L-Valine Transport in via Sodium Symport, encoded by 1105236.3.1884_27.peg. MetaNetX MNXR105189.
- H+ [extracellular space] + Xanthine [extracellular space] → H+ [cytosol] + Xanthine [cytosol]. xanthine transport in via proton symport, encoded by 1105236.3.1033.peg.
- 16-Glucuronide-estriol [extracellular space] → 16-Glucuronide-estriol [cytosol]. Transport of estriol-16-glucuronide, encoded by 1105236.3.1459_58.peg or 1105236.3.1460_58.peg.
- Chloride [extracellular space] ⇌ Chloride [cytosol]. Major Facilitator(MFS) TCDB:2.A.1.14.6, encoded by SAG0192_RS113415 or SAG0192_RS119030. MetaNetX MNXR1218.
- 7-Aminoclonazepam [extracellular space] ⇌ 7-Aminoclonazepam [cytosol]. 7-Aminoclonazepam transport, reversible, hypothetical reaction, no gene assigned.
- 7-Amino Nitrozepam [extracellular space] ⇌ 7-Amino Nitrozepam [cytosol]. 7-Amino Nitrozepam transport, reversible, hypothetical reaction, no gene assigned.
- Clonazepam [extracellular space] ⇌ Clonazepam [cytosol]. Clonazepam transport, reversible, hypothetical reaction, no gene assigned.
- 1,4-Dihydroxy-2-naphthoate [extracellular space] ⇌ 1,4-Dihydroxy-2-naphthoate [cytosol]. Transport of 1,4-Dihydroxy-2-naphthoate, hypothetical reaction, no gene assigned.
- Nitrosochloramphenicol [extracellular space] ⇌ Nitrosochloramphenicol [cytosol]. Nitrosochloramphenicol transport, reversible, hypothetical reaction, no gene assigned.
- Nitrazepam, Benzalin, Neozepam [extracellular space] ⇌ Nitrazepam, Benzalin, Neozepam [cytosol]. Nitrazepam transport, reversible, hypothetical reaction, no gene assigned.
- Cadmium [cytosol] + H+ [extracellular space] + potassium [extracellular space] ⇌ Cadmium [extracellular space] + H+ [cytosol] + potassium [cytosol]. cadmium transport out via antiport, reversible, encoded by SAG0192_RS120690. MetaNetX MNXR79902.
- potassium [extracellular space] ⇌ potassium [cytosol]. potassium transport via uniport reversible (facilitated diffusion), no gene assigned. MetaNetX MNXR3189.
- H+ [extracellular space] + potassium [cytosol] → H+ [cytosol] + potassium [extracellular space]. potassium proton antiporter irreversible, encoded by (SAG0192_RS111495 or SAG0192_RS111680) or (SAG0192_RS111685 or SAG0192_RS111490).
- H+ [extracellular space] + potassium [extracellular space] + Zinc [cytosol] ⇌ H+ [cytosol] + potassium [cytosol] + Zinc [extracellular space]. Zinc transport out via antiport, encoded by SAG0192_RS120690. MetaNetX MNXR27629.
- ATP [cytosol] + H2O [cytosol] + Zinc [extracellular space] → ADP [cytosol] + H+ [cytosol] + phosphate [cytosol] + Zinc [cytosol]. zinc transport via ABC system (EC 3.6.3.5), encoded by SAG0192_RS118070 and SAG0192_RS118065 and unknown gene. MetaNetX MNXR5385.
- Chloramphenicol [cytosol] → Chloramphenicol [extracellular space]. beta-glucuronidase reaction product export Chloramphenicol, no gene assigned.
- Chloramphenicol [extracellular space] ⇌ Chloramphenicol [cytosol]. Chloramphenicol transport, reversible, hypothetical reaction, no gene assigned.
- ATP [cytosol] + Cu2+ [extracellular space] + H2O [cytosol] → ADP [cytosol] + Cu2+ [cytosol] + H+ [cytosol] + phosphate [cytosol]. Copper transport via ABC system (EC 3.6.3.4), encoded by SAG0192_RS116660. MetaNetX MNXR19990.
- ATP [cytosol] + Cu2+ [cytosol] + H2O [cytosol] → ADP [cytosol] + Cu2+ [extracellular space] + H+ [cytosol] + phosphate [cytosol]. Copper export via ATPase (EC 3.6.3, 3.6.3.4), encoded by SAG0192_RS116660. MetaNetX MNXR19990.
- Hesperetin 3-O-Glucuronide (Aglycone Of Hesperidin) [extracellular space] → Hesperetin 3-O-Glucuronide (Aglycone Of Hesperidin) [cytosol]. transport of D-Glucuronate Hesperetin 3-O-Glucuronide (Aglycone Of Hesperidin), encoded by 1105236.3.1459_58.peg or 1105236.3.1460_58.peg.
- Hesperetin 3-O-Glucuronide (Aglycone Of Hesperidin) [cytosol] → Hesperetin 3-O-Glucuronide (Aglycone Of Hesperidin) [extracellular space]. beta-glucuronidase reaction product export Hesperetin 3-O-Glucuronide (Aglycone Of Hesperidin), no gene assigned.
- Hesperetin 7-O-Glucuronide (Aglycone Of Hesperidin) [extracellular space] → Hesperetin 7-O-Glucuronide (Aglycone Of Hesperidin) [cytosol]. transport of D-Glucuronate Hesperetin 7-O-Glucuronide (Aglycone Of Hesperidin), encoded by 1105236.3.1459_58.peg or 1105236.3.1460_58.peg.
- Hesperetin 7-O-Glucuronide (Aglycone Of Hesperidin) [cytosol] → Hesperetin 7-O-Glucuronide (Aglycone Of Hesperidin) [extracellular space]. beta-glucuronidase reaction product export Hesperetin 7-O-Glucuronide (Aglycone Of Hesperidin), no gene assigned.
- ATP [cytosol] + H2O [cytosol] + magnesium [extracellular space] → ADP [cytosol] + H+ [cytosol] + magnesium [cytosol] + phosphate [cytosol]. magnesium transport via ABC system (EC 3.6.3.2), no gene assigned. MetaNetX MNXR3513.
- magnesium [cytosol] ⇌ magnesium [extracellular space]. magnesium transport in/out via permease (no H+), encoded by (QOR44_RS04195 or WP_000812121.1) or (SAG0192_RS112065 or SAG0192_RS112965 or SAG0192_RS114755). MetaNetX MNXR3516.
- ATP [cytosol] + H2O [cytosol] + D-ribose [cytosol] → ADP [cytosol] + H+ [cytosol] + phosphate [cytosol] + D-ribose [extracellular space]. D-ribose transport out via ABC system, encoded by SAG0192_RS119925 and SAG0192_RS119920 and SAG0192_RS119910 and SAG0192_RS119915. MetaNetX MNXR69860.
- ATP [cytosol] + H2O [cytosol] + D-ribose [extracellular space] → ADP [cytosol] + H+ [cytosol] + phosphate [cytosol] + D-ribose [cytosol]. D-ribose transport via ABC system (EC 3.6.3.17), encoded by SAG0192_RS119925 and SAG0192_RS119910 and SAG0192_RS119920 and SAG0192_RS119915. MetaNetX MNXR69860.
- N-(2-Methyl-3-Chloro-5-Hydroxyphenyl)-Anthranilic Acid [extracellular space] → N-(2-Methyl-3-Chloro-5-Hydroxyphenyl)-Anthranilic Acid [cytosol]. transport of D-Glucuronate N-(2-Methyl-3-Chloro-5-Hydroxyphenyl)-Anthranilic Acid, encoded by 1105236.3.1459_58.peg or 1105236.3.1460_58.peg.
- N-(2-Methyl-3-Chloro-5-Hydroxyphenyl)-Anthranilic Acid [cytosol] → N-(2-Methyl-3-Chloro-5-Hydroxyphenyl)-Anthranilic Acid [extracellular space]. beta-glucuronidase reaction product export N-(2-Methyl-3-Chloro-5-Hydroxyphenyl)-Anthranilic Acid, no gene assigned.